lane122s000606_bin.1.o (franciscozorrilla/soil_auxo): Methionine Metabolism
Organism: an organism or community that the file does not name
9 reactions and 6 genes.
The model file names no subsystems; reactions are grouped by the subsystem or pathway that their identifiers have in BiGG, VMH, KEGG or MetaCyc, so a group may be only a fragment of its pathway.

reaction | equation | compartment | EC | gene rule | PMID
S-adenosylhomocysteine nucleosidase | S-Adenosyl-L-homocysteine + H2O → Adenine + S-Ribosyl-L-homocysteine | cytosol | 3.2.2.9 | k141_134322_flag_1_multi_4_0000_len_1858_1 | -
Adenosylhomocysteinase | S-Adenosyl-L-homocysteine + H2O ⇌ Adenosine + L-Homocysteine | cytosol | 3.3.1.1 | - | -
Methionine synthase | 5-Methyltetrahydrofolate + L-Homocysteine → H+ + L-Methionine + 5,6,7,8-Tetrahydrofolate | cytosol | 2.1.1.13 | k141_412005_flag_1_multi_2_0000_len_1917_1 | -
Methionine adenosyltransferase | ATP + H2O + L-Methionine → S-Adenosyl-L-methionine + Phosphate + Diphosphate | cytosol | 2.5.1.6 | k141_701734_flag_1_multi_2_0000_len_4290_2 | -
Cytosine 5 methyltransferase | S-Adenosyl-L-methionine + Cytosine ⇌ 5-Methylcytosine + S-Adenosyl-L-homocysteine + H+ | cytosol | 2.1.1.37 | - | -
Methionine oxidation (spontaneous) | Hydrogen peroxide + L-Methionine → H2O + L-Methionine Sulfoxide | cytosol | - | none (spontaneous) | -
L-methionine-S-oxide reductase | L-Methionine Sulfoxide + Reduced thioredoxin → H2O + L-Methionine + Oxidized thioredoxin | cytosol | 1.8.4.13, 1.8.4.14 | k141_87971_flag_1_multi_3_0000_len_2559_4 or k141_92119_flag_1_multi_4_0000_len_2507_2 | -
Methionine oxidation 2 (spontaneous) | Hydrogen peroxide + L-Methionine → H2O + L-methionine-R-sulfoxide | cytosol | - | none (spontaneous) | -
L-methionine-R-sulfoxide reductase | L-methionine-R-sulfoxide + Reduced thioredoxin → H2O + L-Methionine + Oxidized thioredoxin | cytosol | 1.8.4.14 | k141_102026_flag_1_multi_4_0000_len_5983_9 or k141_87971_flag_1_multi_3_0000_len_2559_4 or k141_92119_flag_1_multi_4_0000_len_2507_2 or (k141_102026_flag_1_multi_4_0000_len_5983_9 and k141_87971_flag_1_multi_3_0000_len_2559_4) | -